Biosynthesis of nucleotide sugars - Acinetobacter cumulans
KEGG pathway acum01250
Organism: Acinetobacter cumulans (Prokaryotes > Bacteria > other Gammaproteobacteria > Acinetobacter)
The steps and any description are KEGG's general ones. This genome's genes are matched to them by orthology.
Class: Pathway map

## UDP-MurNAc biosynthesis, Fru-6P => UDP-MurNAc (module M00995, complete in this genome)
(1) D-Fructose 6-phosphate => D-Glucosamine 6-phosphate. L-Glutamine + D-Fructose 6-phosphate <=> L-Glutamate + D-Glucosamine 6-phosphate (R00768, EC 2.6.1.16). Catalysed by glutamine---fructose-6-phosphate transaminase (isomerizing): glmS (C9E88_003770).
(2) D-Glucosamine 6-phosphate => alpha-D-Glucosamine 1-phosphate. alpha-D-Glucosamine 1-phosphate <=> D-Glucosamine 6-phosphate (R02060, EC 5.4.2.10). Catalysed by phosphoglucosamine mutase: glmM (C9E88_004955), C9E88_016595.
(3) alpha-D-Glucosamine 1-phosphate => N-Acetyl-alpha-D-glucosamine 1-phosphate. Acetyl-CoA + alpha-D-Glucosamine 1-phosphate <=> CoA + N-Acetyl-alpha-D-glucosamine 1-phosphate (R05332, EC 2.3.1.157). Catalysed by bifunctional UDP-N-acetylglucosamine pyrophosphorylase / glucosamine-1-phosphate N-acetyltransferase: glmU (C9E88_003765).
(4) N-Acetyl-alpha-D-glucosamine 1-phosphate => UDP-N-acetyl-alpha-D-glucosamine. UTP + N-Acetyl-alpha-D-glucosamine 1-phosphate <=> Diphosphate + UDP-N-acetyl-alpha-D-glucosamine (R00416, EC 2.7.7.23). Catalysed by bifunctional UDP-N-acetylglucosamine pyrophosphorylase / glucosamine-1-phosphate N-acetyltransferase: glmU.
(5) UDP-N-acetyl-alpha-D-glucosamine => UDP-N-acetyl-3-(1-carboxyvinyl)-D-glucosamine. Phosphoenolpyruvate + UDP-N-acetyl-alpha-D-glucosamine <=> UDP-N-acetyl-3-(1-carboxyvinyl)-D-glucosamine + Orthophosphate (R00660, EC 2.5.1.7). Catalysed by UDP-N-acetylglucosamine 1-carboxyvinyltransferase: murA (C9E88_007190).
(6) UDP-N-acetyl-3-(1-carboxyvinyl)-D-glucosamine => UDP-N-acetylmuramate. UDP-N-acetylmuramate + NAD+ <=> UDP-N-acetyl-3-(1-carboxyvinyl)-D-glucosamine + NADH + H+ (R03191, EC 1.3.1.98). Catalysed by UDP-N-acetylmuramate dehydrogenase: murB (C9E88_013420). Alternatively: UDP-N-acetylmuramate + NADP+ <=> UDP-N-acetyl-3-(1-carboxyvinyl)-D-glucosamine + NADPH + H+ (R03192, EC 1.3.1.98). Catalysed by UDP-N-acetylmuramate dehydrogenase: murB.

## CMP-KDO biosynthesis, ribulose-5P => CMP-KDO (module M00063, complete in this genome)
(1) D-Ribulose 5-phosphate => D-Arabinose 5-phosphate. D-Arabinose 5-phosphate <=> D-Ribulose 5-phosphate (R01530, EC 5.3.1.13). Catalysed by arabinose-5-phosphate isomerase: C9E88_010325.
(2) D-Arabinose 5-phosphate => 3-Deoxy-D-manno-octulosonate 8-phosphate. 3-Deoxy-D-manno-octulosonate 8-phosphate + Orthophosphate <=> Phosphoenolpyruvate + D-Arabinose 5-phosphate + H2O (R03254, EC 2.5.1.55). Catalysed by 2-dehydro-3-deoxyphosphooctonate aldolase (KDO 8-P synthase): kdsA (C9E88_011425).
(3) 3-Deoxy-D-manno-octulosonate 8-phosphate => 3-Deoxy-D-manno-octulosonate. 3-Deoxy-D-manno-octulosonate 8-phosphate + H2O <=> 3-Deoxy-D-manno-octulosonate + Orthophosphate (R03350, EC 3.1.3.45). Catalysed by 3-deoxy-D-manno-octulosonate 8-phosphate phosphatase (KDO 8-P phosphatase): C9E88_010330.
(4) 3-Deoxy-D-manno-octulosonate => CMP-3-deoxy-D-manno-octulosonate. CTP + 3-Deoxy-D-manno-octulosonate <=> Diphosphate + CMP-3-deoxy-D-manno-octulosonate (R03351, EC 2.7.7.38). Catalysed by 3-deoxy-manno-octulosonate cytidylyltransferase (CMP-KDO synthetase): kdsB (C9E88_013715).

## UDP-GalNAcA biosynthesis, UDP-GlcNAc => UDP-GalNAcA (module M01036, complete in this genome)
(1) UDP-N-acetyl-alpha-D-glucosamine => UDP-N-acetyl-2-amino-2-deoxy-D-glucuronate. UDP-N-acetyl-alpha-D-glucosamine + 2 NAD+ + H2O <=> UDP-N-acetyl-2-amino-2-deoxy-D-glucuronate + 2 NADH + 2 H+ (R00421, EC 1.1.1.136). Catalysed by UDP-N-acetyl-D-glucosamine/UDP-N-acetyl-D-galactosamine dehydrogenase: tviB (C9E88_003915).
(2) UDP-N-acetyl-2-amino-2-deoxy-D-glucuronate <=> UDP-N-acetyl-D-galactosaminuronic acid (R08706, EC 5.1.3.45). Catalysed by UDP-N-acetylglucosamine/UDP-N-acetyl-alpha-D-glucosaminouronate 4-epimerase: tviC (C9E88_003910).
(3) From the substrate of step 1: UDP-N-acetyl-alpha-D-glucosamine <=> UDP-N-acetyl-D-galactosamine (R00418, EC 5.1.3.7). Catalysed by UDP-N-acetylglucosamine/UDP-N-acetyl-alpha-D-glucosaminouronate 4-epimerase: tviC.
(4) UDP-N-acetyl-D-galactosamine => UDP-N-acetyl-D-galactosaminuronic acid. UDP-N-acetyl-D-galactosamine + 2 NAD+ + H2O <=> UDP-N-acetyl-D-galactosaminuronic acid + 2 NADH + 2 H+ (R06894, EC 1.1.1.-). Catalysed by UDP-N-acetyl-D-glucosamine/UDP-N-acetyl-D-galactosamine dehydrogenase: tviB.

## UDP-MurNAc biosynthesis, anhMurNAc => UDP-MurNAc (module M00996, complete in this genome)
(1) 1,6-Anhydro-N-acetyl-beta-muramate => N-Acetylmuramic acid 6-phosphate. ATP + 1,6-Anhydro-N-acetyl-beta-muramate + H2O <=> ADP + N-Acetylmuramic acid 6-phosphate (R12755, EC 2.7.1.170). Catalysed by anhydro-N-acetylmuramic acid kinase: C9E88_004390.
(2) N-Acetylmuramic acid 6-phosphate => N-Acetylmuramate. N-Acetylmuramic acid 6-phosphate + H2O <=> N-Acetylmuramate + Orthophosphate (R11785, EC 3.1.3.105). Catalysed by N-acetyl-D-muramate 6-phosphate phosphatase: C9E88_004555.
(3) N-Acetylmuramate => N-Acetylmuramic acid alpha-1-phosphate. N-Acetylmuramate + ATP <=> N-Acetylmuramic acid alpha-1-phosphate + ADP (R11024, EC 2.7.1.221). Catalysed by N-acetylmuramate 1-kinase: C9E88_013760.
(4) N-Acetylmuramic acid alpha-1-phosphate => UDP-N-acetylmuramate. N-Acetylmuramic acid alpha-1-phosphate + UTP <=> UDP-N-acetylmuramate + Diphosphate (R11025, EC 2.7.7.99). Catalysed by N-acetyl-alpha-D-muramate 1-phosphate uridylyltransferase: C9E88_013755.

## GDP-Man biosynthesis, Fru-6P => GDP-Man (module M01000, complete in this genome)
(1) D-Fructose 6-phosphate <=> D-Mannose 6-phosphate. D-Mannose 6-phosphate <=> D-Fructose 6-phosphate (R00772, EC 5.3.1.8). Catalysed by mannose-1-phosphate guanylyltransferase / mannose-6-phosphate isomerase: C9E88_009060.
(2) D-Mannose 6-phosphate <=> D-Mannose 1-phosphate (R01818, EC 5.4.2.8). Catalysed by phosphomannomutase: C9E88_003775; phosphomannomutase / phosphoglucomutase: C9E88_000205.
(3) D-Mannose 1-phosphate => GDP-mannose. GTP + D-Mannose 1-phosphate <=> Diphosphate + GDP-mannose (R00885, EC 2.7.7.13). Catalysed by mannose-1-phosphate guanylyltransferase / mannose-6-phosphate isomerase: C9E88_009060.

## GDP-L-Fuc biosynthesis, GDP-Man => GDP-L-Fuc (module M01016, complete in this genome)
(1) GDP-mannose => GDP-4-dehydro-6-deoxy-D-mannose. GDP-mannose <=> GDP-4-dehydro-6-deoxy-D-mannose + H2O (R00888, EC 4.2.1.47). Catalysed by GDPmannose 4,6-dehydratase: gmd (C9E88_003850).
(2) GDP-4-dehydro-6-deoxy-D-mannose => GDP-L-fucose. GDP-L-fucose + NADP+ <=> GDP-4-dehydro-6-deoxy-D-mannose + NADPH + H+ (R05692, EC 1.1.1.271). Catalysed by GDP-L-fucose synthase: C9E88_003845.

## UDP-Galf biosynthesis, UDP-Glc => UDP-Galf (module M01004, complete in this genome)
(1) UDP-glucose <=> UDP-alpha-D-galactose (R00291, EC 5.1.3.2). Catalysed by UDP-glucose 4-epimerase: galE (C9E88_003780), C9E88_011320.
(2) UDP-alpha-D-galactose <=> UDP-alpha-D-galactofuranose (R00505, EC 5.4.99.9). Catalysed by UDP-galactopyranose mutase: glf (C9E88_002465).

## UDP-Glc biosynthesis, Glc => UDP-Glc (module M00549, partly present)
(1) alpha-D-Glucose => alpha-D-Glucose 6-phosphate. Reaction R01786 or R02189. No gene is listed for this step.
(2) alpha-D-Glucose 6-phosphate => D-Glucose 1-phosphate. D-Glucose 1-phosphate <=> alpha-D-Glucose 6-phosphate (R00959, EC 5.4.2.2). Catalysed by phosphomannomutase / phosphoglucomutase: C9E88_000205.
(3) D-Glucose 1-phosphate => UDP-glucose. UTP + D-Glucose 1-phosphate <=> Diphosphate + UDP-glucose (R00289, EC 2.7.7.9). Catalysed by UTP--glucose-1-phosphate uridylyltransferase: galU (C9E88_003795).

## Further reactions
- UDP-glucose => UDP-glucuronate. UDP-glucose + H2O + 2 NAD+ <=> UDP-glucuronate + 2 NADH + 2 H+ (R00286, EC 1.1.1.22). Catalysed by UDPglucose 6-dehydrogenase: C9E88_003790, C9E88_003855.
- GDP-4-amino-4,6-dideoxy-alpha-D-mannose => GDP-4-acetamido-4,6-dideoxy-alpha-D-mannose. Acetyl-CoA + GDP-4-amino-4,6-dideoxy-alpha-D-mannose <=> CoA + GDP-4-acetamido-4,6-dideoxy-alpha-D-mannose (R10514, EC 2.3.1.227). Catalysed by GDP-perosamine N-acetyltransferase: C9E88_003870.
- alpha-D-Glucose 6-phosphate <=> D-Fructose 6-phosphate (R13199, EC 5.3.1.9). Catalysed by glucose-6-phosphate isomerase: C9E88_003785.
- UDP-L-arabinose <=> UDP-L-arabinofuranose (R09009, EC 5.4.99.9). Catalysed by UDP-galactopyranose mutase: glf.
- N-Acetyl-D-glucosamine => N-Acetyl-alpha-D-glucosamine 1-phosphate. N-Acetyl-D-glucosamine + ATP <=> N-Acetyl-alpha-D-glucosamine 1-phosphate + ADP (R08968, EC 2.7.1.162, 2.7.1.-). Catalysed by N-acetylmuramate 1-kinase: C9E88_013760.

## Modules complete in this genome
- CMP-KDO biosynthesis, ribulose-5P => CMP-KDO (M00063)
- UDP-GlcNAc biosynthesis, prokaryotes, Fru-6P => UDP-GlcNAc (M00909)
- UDP-MurNAc biosynthesis, Fru-6P => UDP-MurNAc (M00995)
- GDP-L-Fuc biosynthesis, GDP-Man => GDP-L-Fuc (M01016)
- UDP-GalNAcA biosynthesis, UDP-GlcNAc => UDP-GalNAcA (M01036)
- UDP-MurNAc biosynthesis, anhMurNAc => UDP-MurNAc (M00996)
- UDP-Galf biosynthesis, UDP-Glc => UDP-Galf (M01004)
- GDP-Man biosynthesis, Fru-6P => GDP-Man (M01000)
